Path2Models BMID000000140977: Propanoate metabolism
Organism: Mycobacterium avium (strain 104)
26 reactions and 77 genes.
The model assigns no subsystems; reactions are grouped by the KEGG pathway of their KEGG reaction, so a group may be only a fragment of its pathway. Arrows are two-way because the pipeline did not curate directions.

1. Acetyl-CoA:acetyl-CoA C-acetyltransferase (MNXR341_i), EC 2.3.1.16, 2.3.1.9
   CoA + acetoacetyl-CoA(4-) <-> 2 acetyl-CoA(4-)  (intracellular)
   Genes: MAV_0604 or MAV_0615 or MAV_0636 or MAV_0980 or MAV_1198 or MAV_1544 or MAV_1573 or MAV_1863 or MAV_2127 or MAV_2702 or MAV_2851 or MAV_4915 or MAV_5069 or MAV_5081

2. 3-Oxopropanoate:NAD+ oxidoreductase (decarboxylating, CoA-acetylating) (MNXR3607_i), EC 1.2.1.-, 1.2.1.18, 1.2.1.27
   CoA + 3-oxopropanoate + NAD(+) <-> NADH(2-) + CO(2) + acetyl-CoA(4-)  (intracellular)
   Genes: MAV_2521 or MAV_4417

3. 3-Oxopropanoate:NADP+ oxidoreductase (decarboxylating, CoA-acetylating) (MNXR5704_i), EC 1.2.1.-, 1.2.1.18
   CO(2) + acetyl-CoA(4-) + NADPH <-> CoA + 3-oxopropanoate + NADP(+)  (intracellular)
   Genes: MAV_2521 or MAV_4417

4. beta-alanine:2-oxoglutarate aminotransferase (MNXR32735_i), EC 2.6.1.19, 2.6.1.55
   3-oxopropanoate + L-glutamate <-> beta-alanine zwitterion + 2-oxoglutarate  (intracellular)
   Genes: MAV_3470 or MetaCyc_GH3Y_3470_MONOMER

5. L-Alanine:3-oxopropanoate aminotransferase (MNXR738_i), EC 2.6.1.18
   3-oxopropanoate + L-alanine zwitterion <-> beta-alanine zwitterion + pyruvate  (intracellular)
   Genes: MAV_3470

6. (2S,3R)-3-hydroxybutane-1,2,3-tricarboxylate pyruvate-lyase (succinate-forming) (MNXR3442_i), EC 4.1.3.30
   pyruvate + succinate(2-) <-> (2S,3R)-3-hydroxybutane-1,2,3-tricarboxylate  (intracellular)
   Genes: MAV_0345 or MetaCyc_GH3Y_345_MONOMER

7. (2S,3R)-3-Hydroxybutane-1,2,3-tricarboxylate hydro-lyase (MNXR3548_i), EC 4.2.1.99
   (2S,3R)-3-hydroxybutane-1,2,3-tricarboxylate <-> (Z)-but-2-ene-1,2,3-tricarboxylate + H2O  (intracellular)

8. 2-Hydroxybutane-1,2,3-tricarboxylate hydro-lyase (MNXR3440_i), EC 4.2.1.79
   (2R,3S)-2-methylcitrate <-> (Z)-but-2-ene-1,2,3-tricarboxylate + H2O  (intracellular)
   Genes: MAV_0346

9. 3-oxopropanoate:NADP+ oxidoreductase (CoA-malonylating) (MNXR8994_i), EC 1.2.1.-, 1.2.1.18, 1.2.1.75
   H(+) + malonyl-CoA(5-) + NADPH <-> CoA + 3-oxopropanoate + NADP(+)  (intracellular)
   Genes: MAV_2521 or MAV_4417

10. Acetyl-CoA:carbon-dioxide ligase (ADP-forming) (MNXR358_i), EC 6.4.1.2
   H(+) + malonyl-CoA(5-) + ADP + phosphate <-> acetyl-CoA(4-) + ATP + bicarbonate  (intracellular)
   Genes: MAV_1671 or MAV_4255

11. Propanoyl-CoA:carbon-dioxide ligase (ADP-forming) (MNXR4384_i), EC 6.4.1.3
   H(+) + (S)-methylmalonyl-CoA(5-) + ADP + phosphate <-> ATP + bicarbonate + propionyl-CoA(4-)  (intracellular)
   Genes: MAV_1089 or MAV_4250

12. (S)-Methylmalonate semialdehyde:NAD+ oxidoreductase (CoA-propanoylating) (MNXR3609_i), EC 1.2.1.27
   CoA + NAD(+) + (S)-methylmalonate semialdehyde <-> NADH(2-) + CO(2) + propionyl-CoA(4-)  (intracellular)
   Genes: MAV_2521 or MAV_4417

13. Acetoacetate carboxy-lyase (acetone-forming) (MNXR472_i), EC 4.1.1.4
   H(+) + acetoacetate <-> CO(2) + acetone  (intracellular)
   Genes: MAV_3542 or MetaCyc_GH3Y_3542_MONOMER

14. 3-Oxopropanoate:NAD+ oxidoreductase (decarboxylating, CoA-acetylating) (MNXR15324_i), EC 1.2.1.18
   H(+) + NADH(2-) + (R)-methylmalonyl-CoA(5-) <-> CoA + NAD(+) + (S)-methylmalonate semialdehyde  (intracellular)
   Genes: MAV_2521 or MAV_4417

15. Propane-1,3-diol:NAD+ 1-oxidoreductase (MNXR15038_i), EC 1.1.1.1, 1.1.1.202
   H(+) + NADH(2-) + propanal <-> propan-1-ol + NAD(+)  (intracellular)

16. propanoyl-CoA:phosphate propanoyltransferase (MNXR4501_i), EC 2.3.1.8, 2.3.1.n10
   CoA + propanoyl phosphate <-> propionyl-CoA(4-) + phosphate  (intracellular)
   Genes: MAV_4760

17. Propionyladenylate:CoA propionyltransferase (MNXR5630_i), EC 6.2.1.1, 6.2.1.17
   H(+) + AMP + propionyl-CoA(4-) <-> CoA + propanoyl-AMP(1-)  (intracellular)
   Genes: MAV_0462

18. ATP:propanoate adenylyltransferase (MNXR5887_i), EC 2.8.3.1, 6.2.1.1, 6.2.1.17
   H(+) + ATP + propionate <-> diphosphate(3-) + propanoyl-AMP(1-)  (intracellular)
   Genes: MAV_0462

19. Propanoyl-CoA:(acceptor) 2,3-oxidoreductase (MNXR59645_i), EC 1.3.8.7, 1.3.99.3
   Electron-transferring flavoprotein + propionyl-CoA(4-) <-> a reduced electron-transfer flavoprotein + acryloyl-CoA(4-)  (intracellular)
   Genes: MAV_0039 or MAV_1091 or MAV_1267 or MAV_1813 or MAV_1877 or MAV_1896 or MAV_2553 or MAV_2554 or MAV_2606 or MAV_2703 or MAV_4019 or MAV_4939 or MAV_5144 or MAV_5173

20. 3-Hydroxypropionyl-CoA hydro-lyase (MNXR4458_i), EC 4.2.1.116, 4.2.1.17
   H2O + acryloyl-CoA(4-) <-> 3-hydroxypropanoyl-CoA(4-)  (intracellular)
   Genes: MAV_0247 or MAV_0610 or MAV_0643 or MAV_0670 or MAV_0981 or MAV_1028 or MAV_1087 or MAV_1195 or MAV_1196 or MAV_1283 or MAV_1678 or MAV_3307 or MAV_3574 or MAV_3689 or MAV_3904 or MAV_4497 or MAV_4499 or MAV_4534 or MAV_4694 or MAV_4951

21. R03158 (MNXR160_i), EC 3.1.2.4
   H(+) + CoA + 3-hydroxypropanoate <-> 3-hydroxypropanoyl-CoA(4-) + H2O  (intracellular)
   Genes: MAV_0972 or MAV_1899 or MAV_2116 or MAV_2951 or MAV_3221 or MAV_3658

22. ATP:propanoate phosphotransferase (MNXR4375_i), EC 2.7.2.1, 2.7.2.15
   ATP + propionate <-> propanoyl phosphate + ADP  (intracellular)
   Genes: MAV_4758

23. Succinate:CoA ligase (ADP-forming) (MNXR4958_i), EC 6.2.1.4, 6.2.1.5
   ADP + phosphate + succinyl-CoA(5-) <-> CoA + succinate(2-) + ATP  (intracellular)
   Genes: MAV_1074 or MAV_1075

24. Succinate:CoA ligase (GDP-forming) (MNXR55927_i), EC 6.2.1.4
   H(+) + CoA + succinate(2-) + GTP <-> GDP(2-) + phosphate + succinyl-CoA(5-)  (intracellular)
   Genes: MAV_1074 or MAV_1075

25. (R)-Methylmalonyl-CoA CoA-carbonylmutase (MNXR3604_i), EC 5.4.99.2
   succinyl-CoA(5-) <-> (R)-methylmalonyl-CoA(5-)  (intracellular)
   Genes: MAV_0856 or MAV_0857 or MAV_3277 or MAV_3278

26. Methylmalonyl-CoA epimerase (MNXR3601_i), EC 5.1.99.1
   (R)-methylmalonyl-CoA(5-) <-> (S)-methylmalonyl-CoA(5-)  (intracellular)
   Genes: MAV_1543